Lysine biosynthesis in Yarrowia lipolytica
Subsystem of Genome-scale model of Yarrowia lipolytica W29 (yhong075-sketch/iyali26_gem), a genome-scale metabolic model of Yarrowia lipolytica. It holds 9 reactions and 10 genes.

reaction | equation | compartment | EC | gene rule | PMID
R15: 2-aminoadipate transaminase | 2-oxoadipic acid + L-glutamate + 2 H+_p+1 <=> 2-oxoglutarate + L-2-aminoadipate | cytoplasm | 2.6.1.39, 2.6.1.57 | COBRAProtein18 [YALI1E10210g] or YALI1_E24922g [YALI1E24922g] or YALI1_E34072g [YALI1E34072g] | -
R718: saccharopine dehydrogenase (NAD, L-lysine forming) | H2O + NAD + L-saccharopine + H+_p+1 <=> 2-oxoglutarate + NADH + L-lysine | cytoplasm | 1.5.1.7 | COBRAProtein615 [YALI1B20289g] | -
R505: L-aminoadipate-semialdehyde dehydrogenase (NADPH) | H+_p+1 + NADPH + L-2-aminoadipate <=> H2O + NADP(+)_C21H28N7O17P3 + L-allysine | cytoplasm | 1.2.1.31 | COBRAProtein463 [YALI1E07676g] and COBRAProtein464 [YALI1E11510g] | -
R719: saccharopine dehydrogenase (NADP, L-glutamate forming) | H+_p+1 + NADPH + L-glutamate + L-allysine <=> H2O + NADP(+)_C21H28N7O17P3 + L-saccharopine | cytoplasm | 1.5.1.10 | YALI1_D29481g [YALI1D29481g] | -
R396: homocitrate synthase | acetyl-CoA + 2-oxoglutarate + H2O => CoA + homocitrate | nucleus | 2.3.3.14 | COBRAProtein421 [YALI1F38776g] | -
R1170: homocitrate synthase | H2O + acetyl-CoA + 2-oxoglutarate => CoA + homocitrate | mitochondria | 2.3.3.14 | COBRAProtein421 [YALI1F38776g] | -
R24: 2-methylcitrate dehydratase | homocitrate <=> H2O + but-1-ene-1,2,4-tricarboxylic acid + 3 H+_p+1 | mitochondria | 4.2.1.114, 4.2.1.36 | COBRAProtein33 [YALI1E03387g] | -
R395: homoacontinate hydratase | H2O + but-1-ene-1,2,4-tricarboxylic acid + 3 H+_p+1 <=> homoisocitrate | mitochondria | 4.2.1.36 | COBRAProtein33 [YALI1E03387g] | -
R398: homoisocitrate dehydrogenase | NAD + homoisocitrate => 2 H+_p+1 + NADH + CO2 + 2-oxoadipic acid | mitochondria | 1.1.1.87 | YALI1_D13238g [YALI1D13238g] | -